AGORA 1.03 Aneurinibacillus aneurinilyticus ATCC 12856: Galactose metabolism
Organism: Aneurinibacillus aneurinilyticus ATCC 12856
4 reactions and 3 genes.

- 2-Dehydro-3-deoxy-D-galactonate 6-phosphate <-> Glyceraldehyde 3-phosphate + pyruvate in the cytosol. 2-dehydro-3-deoxy-6-phosphogalactonate aldolase (EC 4.1.2.21, 4.1.2.55), encoded by g.216026.CDS.2079.
- (2R,3R,4S,5R,6R)-3,4,5-trihydroxy-6-(hydroxymethyl)oxan-2-yl phosphate + H+ + UTP <-> Diphosphate + UDP-D-galactose(2-) in the cytosol. Galactose-1-Phosphate Uridylyltransferase (EC 2.7.7.10, 2.7.7.64), encoded by g.216026.CDS.5508.
- UDPglucose <-> UDP-D-galactose(2-) in the cytosol. UDPglucose 4-Epimerase (EC 5.1.3.2), encoded by g.216026.CDS.2382.
- D-Glucose 1-phosphate + H+ + UTP -> Diphosphate + UDPglucose in the cytosol. UTP-glucose-1-phosphate uridylyltransferase (irreversible) (EC 2.7.7.64, 2.7.7.9), no gene assigned.

Genes: g.216026.CDS.2079, g.216026.CDS.5508, g.216026.CDS.2382